AGORA2 Escherichia coli KTE129: Transport, periplasmatic (part 5 of 5)
Organism: Escherichia coli KTE129
1134 reactions.

919. SKF 96990 Glucuronide diffusion extracellular to periplasm
   SKF 96990 Glucuronide [extracellular space] ⇌ SKF 96990 Glucuronide [periplasm]

920. Glucuronate transport in via proton symport SKF 96990 Glucuronide, periplasmatic
   H+ [periplasm] + SKF 96990 Glucuronide [periplasm] → H+ [cytosol] + SKF 96990 Glucuronide [cytosol]

921. beta-glucuronidase reaction product export SKF 96990, periplasmatic
   SKF 96990 [cytosol] → SKF 96990 [periplasm]

922. SKF 96990 diffusion extracellular to periplasm
   SKF 96990 [extracellular space] ⇌ SKF 96990 [periplasm]

923. SKF 89124 Glucuronide diffusion extracellular to periplasm
   SKF 89124 Glucuronide [extracellular space] ⇌ SKF 89124 Glucuronide [periplasm]

924. Glucuronate transport in via proton symport SKF 89124 Glucuronide, periplasmatic
   H+ [periplasm] + SKF 89124 Glucuronide [periplasm] → H+ [cytosol] + SKF 89124 Glucuronide [cytosol]

925. beta-glucuronidase reaction product export Hydroxy Ropinirole, periplasmatic
   Hydroxy Ropinirole [cytosol] → Hydroxy Ropinirole [periplasm]

926. Hydroxy Ropinirole diffusion extracellular to periplasm
   Hydroxy Ropinirole [extracellular space] ⇌ Hydroxy Ropinirole [periplasm]

927. rosuvastatin-glucuronide diffusion extracellular to periplasm
   rosuvastatin-glucuronide [extracellular space] ⇌ rosuvastatin-glucuronide [periplasm]

928. Glucuronate transport in via proton symport rosuvastatin-glucuronide, periplasmatic
   H+ [periplasm] + rosuvastatin-glucuronide [periplasm] → H+ [cytosol] + rosuvastatin-glucuronide [cytosol]

929. beta-glucuronidase reaction product export rosuvastatin, periplasmatic
   rosuvastatin [cytosol] → rosuvastatin [periplasm]

930. rosuvastatin diffusion extracellular to periplasm
   rosuvastatin [extracellular space] ⇌ rosuvastatin [periplasm]

931. R-6-Hydroxywarfarin Glucuronate diffusion extracellular to periplasm
   R-6-Hydroxywarfarin Glucuronate [extracellular space] ⇌ R-6-Hydroxywarfarin Glucuronate [periplasm]

932. Glucuronate transport in via proton symport R-6-Hydroxywarfarin Glucuronate, periplasmatic
   R-6-Hydroxywarfarin Glucuronate [periplasm] + H+ [periplasm] → R-6-Hydroxywarfarin Glucuronate [cytosol] + H+ [cytosol]

933. beta-glucuronidase reaction product export R-6-Hydroxywarfarin, periplasmatic
   R-6-Hydroxywarfarin [cytosol] → R-6-Hydroxywarfarin [periplasm]

934. R-6-Hydroxywarfarin diffusion extracellular to periplasm
   R-6-Hydroxywarfarin [extracellular space] ⇌ R-6-Hydroxywarfarin [periplasm]

935. R-7-Hydroxy Warfarin Glucuronate diffusion extracellular to periplasm
   R-7-Hydroxy Warfarin Glucuronate [extracellular space] ⇌ R-7-Hydroxy Warfarin Glucuronate [periplasm]

936. Glucuronate transport in via proton symport R-7-Hydroxy Warfarin Glucuronate, periplasmatic
   R-7-Hydroxy Warfarin Glucuronate [periplasm] + H+ [periplasm] → R-7-Hydroxy Warfarin Glucuronate [cytosol] + H+ [cytosol]

937. beta-glucuronidase reaction product export R-7-Hydroxywarfarin, periplasmatic
   R-7-Hydroxywarfarin [cytosol] → R-7-Hydroxywarfarin [periplasm]

938. R-7-Hydroxywarfarin diffusion extracellular to periplasm
   R-7-Hydroxywarfarin [extracellular space] ⇌ R-7-Hydroxywarfarin [periplasm]

939. R-8-Hydroxywarfarin Glucuronate diffusion extracellular to periplasm
   R-8-Hydroxywarfarin Glucuronate [extracellular space] ⇌ R-8-Hydroxywarfarin Glucuronate [periplasm]

940. Glucuronate transport in via proton symport R-8-Hydroxywarfarin Glucuronate, periplasmatic
   R-8-Hydroxywarfarin Glucuronate [periplasm] + H+ [periplasm] → R-8-Hydroxywarfarin Glucuronate [cytosol] + H+ [cytosol]

941. beta-glucuronidase reaction product export R-8-Hydroxywarfarin, periplasmatic
   R-8-Hydroxywarfarin [cytosol] → R-8-Hydroxywarfarin [periplasm]

942. R-8-Hydroxywarfarin diffusion extracellular to periplasm
   R-8-Hydroxywarfarin [extracellular space] ⇌ R-8-Hydroxywarfarin [periplasm]

943. Salicin diffusion extracellular to periplasm
   Salicin [extracellular space] ⇌ Salicin [periplasm]

944. salicin transport via PEP:Pyr PTS, periplasmatic
   Phosphoenolpyruvate [cytosol] + Salicin [periplasm] → Pyruvate [cytosol] + Salicin 6-phosphate [cytosol]

945. D-glucitol diffusion extracellular to periplasm
   D-glucitol [extracellular space] ⇌ D-glucitol [periplasm]

946. D sorbitol transport via PEPPyr PTS, periplasmatic
   Phosphoenolpyruvate [cytosol] + D-glucitol [periplasm] → Pyruvate [cytosol] + D-Sorbitol 6-phosphate [cytosol]

947. beta-glucuronidase reaction product export Sb-611855 (Intermediate Of M3), periplasmatic
   Sb-611855 (Intermediate Of M3) [cytosol] → Sb-611855 (Intermediate Of M3) [periplasm]

948. Sb-611855 (Intermediate Of M3) diffusion extracellular to periplasm
   Sb-611855 (Intermediate Of M3) [extracellular space] ⇌ Sb-611855 (Intermediate Of M3) [periplasm]

949. beta-glucuronidase reaction product export Sb_Y (Intermediate Of M4), periplasmatic
   Sb_Y (Intermediate Of M4) [cytosol] → Sb_Y (Intermediate Of M4) [periplasm]

950. Sb_Y (Intermediate Of M4) diffusion extracellular to periplasm
   Sb_Y (Intermediate Of M4) [extracellular space] ⇌ Sb_Y (Intermediate Of M4) [periplasm]

951. SCH 488128 diffusion extracellular to periplasm
   SCH 488128 [extracellular space] ⇌ SCH 488128 [periplasm]

952. Glucuronate transport in via proton symport SCH 488128, periplasmatic
   H+ [periplasm] + SCH 488128 [periplasm] → H+ [cytosol] + SCH 488128 [cytosol]

953. SCH 57871 Glucuronide diffusion extracellular to periplasm
   SCH 57871 Glucuronide [extracellular space] ⇌ SCH 57871 Glucuronide [periplasm]

954. Glucuronate transport in via proton symport SCH 57871 Glucuronide, periplasmatic
   H+ [periplasm] + SCH 57871 Glucuronide [periplasm] → H+ [cytosol] + SCH 57871 Glucuronide [cytosol]

955. beta-glucuronidase reaction product export SCH 57871, periplasmatic
   SCH 57871 [cytosol] → SCH 57871 [periplasm]

956. SCH 57871 diffusion extracellular to periplasm
   SCH 57871 [extracellular space] ⇌ SCH 57871 [periplasm]

957. selenite diffusion extracellular to periplasm
   selenite [extracellular space] ⇌ selenite [periplasm]

958. selenate diffusion extracellular to periplasm
   selenate [extracellular space] ⇌ selenate [periplasm]

959. D-serine diffusion extracellular to periplasm
   D-serine [extracellular space] ⇌ D-serine [periplasm]

960. d_Serine transport via proton symport, periplasmatic
   H+ [periplasm] + D-serine [periplasm] ⇌ H+ [cytosol] + D-serine [cytosol]

961. L-serine diffusion extracellular to periplasm
   L-serine [extracellular space] ⇌ L-serine [periplasm]

962. Major Facilitator (Mfs) Tcdb:2.A.18.8.1, periplasmatic
   H+ [periplasm] + L-serine [periplasm] → H+ [cytosol] + L-serine [cytosol]

963. Major Facilitator (Mfs) Tcdb:2.A.1.44.1, periplasmatic
   L-serine [periplasm] ⇌ L-serine [cytosol]

964. Nw 1689 Acyl Glucuronide diffusion extracellular to periplasm
   Nw 1689 Acyl Glucuronide [extracellular space] ⇌ Nw 1689 Acyl Glucuronide [periplasm]

965. Glucuronate transport in via proton symport Nw 1689 Acyl Glucuronide, periplasmatic
   H+ [periplasm] + Nw 1689 Acyl Glucuronide [periplasm] → H+ [cytosol] + Nw 1689 Acyl Glucuronide [cytosol]

966. beta-glucuronidase reaction product export Nw 1689 (N-Dealkylated Safinamide), periplasmatic
   Nw 1689 (N-Dealkylated Safinamide) [cytosol] → Nw 1689 (N-Dealkylated Safinamide) [periplasm]

967. Nw 1689 (N-Dealkylated Safinamide) diffusion extracellular to periplasm
   Nw 1689 (N-Dealkylated Safinamide) [extracellular space] ⇌ Nw 1689 (N-Dealkylated Safinamide) [periplasm]

968. Sulfathiazole Glucuronide diffusion extracellular to periplasm
   Sulfathiazole Glucuronide [extracellular space] ⇌ Sulfathiazole Glucuronide [periplasm]

969. Glucuronate transport in via proton symport Sulfathiazole Glucuronide, periplasmatic
   H+ [periplasm] + Sulfathiazole Glucuronide [periplasm] → H+ [cytosol] + Sulfathiazole Glucuronide [cytosol]

970. beta-glucuronidase reaction product export Sulfathiazole, periplasmatic
   Sulfathiazole [cytosol] → Sulfathiazole [periplasm]

971. Sulfathiazole diffusion extracellular to periplasm
   Sulfathiazole [extracellular space] ⇌ Sulfathiazole [periplasm]

972. Siroheme diffusion extracellular to periplasm
   Siroheme [extracellular space] ⇌ Siroheme [periplasm]

973. Siroheme transport via ABC system, periplasmatic
   ATP [cytosol] + H2O [cytosol] + Siroheme [periplasm] → ADP [cytosol] + H+ [cytosol] + phosphate [cytosol] + Siroheme [cytosol]

974. simvastatin-acyl-glucuronide diffusion extracellular to periplasm
   simvastatin-acyl-glucuronide [extracellular space] ⇌ simvastatin-acyl-glucuronide [periplasm]

975. Glucuronate transport in via proton symport simvastatin-acyl-glucuronide, periplasmatic
   H+ [periplasm] + simvastatin-acyl-glucuronide [periplasm] → H+ [cytosol] + simvastatin-acyl-glucuronide [cytosol]

976. 2-Sulfamoylacetylphenol Glucuronide diffusion extracellular to periplasm
   2-Sulfamoylacetylphenol Glucuronide [extracellular space] ⇌ 2-Sulfamoylacetylphenol Glucuronide [periplasm]

977. Glucuronate transport in via proton symport 2-Sulfamoylacetylphenol Glucuronide, periplasmatic
   H+ [periplasm] + 2-Sulfamoylacetylphenol Glucuronide [periplasm] → H+ [cytosol] + 2-Sulfamoylacetylphenol Glucuronide [cytosol]

978. beta-glucuronidase reaction product export 2-Sulfamoylacetylphenol, periplasmatic
   2-Sulfamoylacetylphenol [cytosol] → 2-Sulfamoylacetylphenol [periplasm]

979. 2-Sulfamoylacetylphenol diffusion extracellular to periplasm
   2-Sulfamoylacetylphenol [extracellular space] ⇌ 2-Sulfamoylacetylphenol [periplasm]

980. beta-glucuronidase reaction product export simvastatin dihydroxy acid form, periplasmatic
   simvastatin dihydroxy acid form [cytosol] → simvastatin dihydroxy acid form [periplasm]

981. simvastatin dihydroxy acid form diffusion extracellular to periplasm
   simvastatin dihydroxy acid form [extracellular space] ⇌ simvastatin dihydroxy acid form [periplasm]

982. SN38 glucuronide diffusion extracellular to periplasm
   SN38 glucuronide [extracellular space] ⇌ SN38 glucuronide [periplasm]

983. Glucuronate transport in via proton symport SN38 glucuronide, periplasmatic
   H+ [periplasm] + SN38 glucuronide [periplasm] → H+ [cytosol] + SN38 glucuronide [cytosol]

984. beta-glucuronidase reaction product export SN-38 (active metabolite of irinotecan), periplasmatic
   SN-38 [cytosol] → SN-38 [periplasm]

985. SN-38 diffusion extracellular to periplasm
   SN-38 [extracellular space] ⇌ SN-38 [periplasm]

986. sulfate diffusion extracellular to periplasm
   sulfate [extracellular space] ⇌ sulfate [periplasm]

987. sulfate transport in via proton symport, periplasmatic
   H+ [periplasm] + sulfate [periplasm] ⇌ H+ [cytosol] + sulfate [cytosol]

988. sulfate transport via ABC system, periplasmatic, EC 3.6.3.25
   ATP [cytosol] + H2O [cytosol] + sulfate [periplasm] → ADP [cytosol] + H+ [cytosol] + phosphate [cytosol] + sulfate [cytosol]

989. Spermidine diffusion extracellular to periplasm
   Spermidine [extracellular space] ⇌ Spermidine [periplasm]

990. spermidine transport via ABC system, periplasmatic, EC 3.6.3.31
   ATP [cytosol] + H2O [cytosol] + Spermidine [periplasm] → ADP [cytosol] + H+ [cytosol] + phosphate [cytosol] + Spermidine [cytosol]

991. Sulfinpyrazone Glucuronide diffusion extracellular to periplasm
   Sulfinpyrazone Glucuronide [extracellular space] ⇌ Sulfinpyrazone Glucuronide [periplasm]

992. Glucuronate transport in via proton symport Sulfinpyrazone Glucuronide, periplasmatic
   H+ [periplasm] + Sulfinpyrazone Glucuronide [periplasm] → H+ [cytosol] + Sulfinpyrazone Glucuronide [cytosol]

993. Sulfinpyrazone Sulfone Glucuronide diffusion extracellular to periplasm
   Sulfinpyrazone Sulfone Glucuronide [extracellular space] ⇌ Sulfinpyrazone Sulfone Glucuronide [periplasm]

994. Glucuronate transport in via proton symport Sulfinpyrazone Sulfone Glucuronide, periplasmatic
   H+ [periplasm] + Sulfinpyrazone Sulfone Glucuronide [periplasm] → H+ [cytosol] + Sulfinpyrazone Sulfone Glucuronide [cytosol]

995. beta-glucuronidase reaction product export Sulfinpyrazone Sulfone, periplasmatic
   Sulfinpyrazone Sulfone [cytosol] → Sulfinpyrazone Sulfone [periplasm]

996. Sulfinpyrazone Sulfone diffusion extracellular to periplasm
   Sulfinpyrazone Sulfone [extracellular space] ⇌ Sulfinpyrazone Sulfone [periplasm]

997. beta-glucuronidase reaction product export Sulfinpyrazone, periplasmatic
   Sulfinpyrazone [cytosol] → Sulfinpyrazone [periplasm]

998. Sulfinpyrazone diffusion extracellular to periplasm
   Sulfinpyrazone [extracellular space] ⇌ Sulfinpyrazone [periplasm]

999. Sitagliptin M3 (Ether Glucuronide Conjugate Of A Hydroxylated Derivative) diffusion extracellular to periplasm
   Sitagliptin M3 (Ether Glucuronide Conjugate Of A Hydroxylated Derivative) [extracellular space] ⇌ Sitagliptin M3 (Ether Glucuronide Conjugate Of A Hydroxylated Derivative) [periplasm]

1000. Glucuronate transport in via proton symport Sitagliptin M3 (Ether Glucuronide Conjugate Of A Hydroxylated Derivative), periplasm... <Preview truncated at 128 characters>
   H+ [periplasm] + Sitagliptin M3 (Ether Glucuronide Conjugate Of A Hydroxylated Derivative) [periplasm] → H+ [cytosol] + Sitagliptin M3 (Ether Glucuronide Conjugate Of A Hydroxylated Derivative) [cytosol]

1001. Sitagliptin M4 (N-Carbomyl Glucuronide Conjugate) diffusion extracellular to periplasm
   Sitagliptin M4 (N-Carbomyl Glucuronide Conjugate) [extracellular space] ⇌ Sitagliptin M4 (N-Carbomyl Glucuronide Conjugate) [periplasm]

1002. Glucuronate transport in via proton symport Sitagliptin M4 (N-Carbomyl Glucuronide Conjugate), periplasmatic
   H+ [periplasm] + Sitagliptin M4 (N-Carbomyl Glucuronide Conjugate) [periplasm] → H+ [cytosol] + Sitagliptin M4 (N-Carbomyl Glucuronide Conjugate) [cytosol]

1003. beta-glucuronidase reaction product export Sitagliptin, periplasmatic
   Sitagliptin [cytosol] → Sitagliptin [periplasm]

1004. Sitagliptin diffusion extracellular to periplasm
   Sitagliptin [extracellular space] ⇌ Sitagliptin [periplasm]

1005. Sucrose diffusion extracellular to periplasm
   Sucrose [extracellular space] ⇌ Sucrose [periplasm]

1006. sucrose transport via PEP:Pyr PTS, periplasmatic
   Phosphoenolpyruvate [cytosol] + Sucrose [periplasm] → Pyruvate [cytosol] + Sucrose 6-phosphate [cytosol]

1007. sulfoacetate diffusion extracellular to periplasm
   sulfoacetate [extracellular space] ⇌ sulfoacetate [periplasm]

1008. sulfoacetate transport via ABC system, periplasmatic
   ATP [cytosol] + H2O [cytosol] + sulfoacetate [periplasm] → ADP [cytosol] + H+ [cytosol] + phosphate [cytosol] + sulfoacetate [cytosol]

1009. S-4-Hydroxywarfarin Glucuronate diffusion extracellular to periplasm
   S-4-Hydroxywarfarin Glucuronate [extracellular space] ⇌ S-4-Hydroxywarfarin Glucuronate [periplasm]

1010. Glucuronate transport in via proton symport S-4-Hydroxywarfarin Glucuronate, periplasmatic
   S-4-Hydroxywarfarin Glucuronate [periplasm] + H+ [periplasm] → S-4-Hydroxywarfarin Glucuronate [cytosol] + H+ [cytosol]

1011. beta-glucuronidase reaction product export S-4-Hydroxywarfarin, periplasmatic
   S-4-Hydroxywarfarin [cytosol] → S-4-Hydroxywarfarin [periplasm]

1012. S-4-Hydroxywarfarin diffusion extracellular to periplasm
   S-4-Hydroxywarfarin [extracellular space] ⇌ S-4-Hydroxywarfarin [periplasm]

1013. S-6-Hydroxywarfarin Glucuronate diffusion extracellular to periplasm
   S-6-Hydroxywarfarin Glucuronate [extracellular space] ⇌ S-6-Hydroxywarfarin Glucuronate [periplasm]

1014. Glucuronate transport in via proton symport S-6-Hydroxywarfarin Glucuronate, periplasmatic
   S-6-Hydroxywarfarin Glucuronate [periplasm] + H+ [periplasm] → S-6-Hydroxywarfarin Glucuronate [cytosol] + H+ [cytosol]

1015. beta-glucuronidase reaction product export S-6-Hydroxywarfarin, periplasmatic
   S-6-Hydroxywarfarin [cytosol] → S-6-Hydroxywarfarin [periplasm]

1016. S-6-Hydroxywarfarin diffusion extracellular to periplasm
   S-6-Hydroxywarfarin [extracellular space] ⇌ S-6-Hydroxywarfarin [periplasm]

1017. D-Tagaturonate diffusion extracellular to periplasm
   D-Tagaturonate [extracellular space] ⇌ D-Tagaturonate [periplasm]

1018. D-Tagaturonate transport via ABC system, periplasmatic
   ATP [cytosol] + H2O [cytosol] + D-Tagaturonate [periplasm] → ADP [cytosol] + H+ [cytosol] + phosphate [cytosol] + D-Tagaturonate [cytosol]

1019. N-(2-Methyl-3-Chlorophenyl)-Anthranilic Acid diffusion extracellular to periplasm
   N-(2-Methyl-3-Chlorophenyl)-Anthranilic Acid [extracellular space] ⇌ N-(2-Methyl-3-Chlorophenyl)-Anthranilic Acid [periplasm]

1020. Glucuronate transport in via proton symport N-(2-Methyl-3-Chlorophenyl)-Anthranilic Acid, periplasmatic
   H+ [periplasm] + N-(2-Methyl-3-Chlorophenyl)-Anthranilic Acid [periplasm] → H+ [cytosol] + N-(2-Methyl-3-Chlorophenyl)-Anthranilic Acid [cytosol]

1021. Taurine diffusion extracellular to periplasm
   Taurine [extracellular space] ⇌ Taurine [periplasm]

1022. taurine transport via ABC system, periplasmatic, EC 3.6.3.36
   ATP [cytosol] + H2O [cytosol] + Taurine [periplasm] → ADP [cytosol] + H+ [cytosol] + phosphate [cytosol] + Taurine [cytosol]

1023. Taurocholate diffusion extracellular to periplasm
   taurocholate [extracellular space] ⇌ taurocholate [periplasm]

1024. taurochenodeoxycholate diffusion extracellular to periplasm
   taurochenodeoxycholate [extracellular space] ⇌ taurochenodeoxycholate [periplasm]

1025. Taurodeoxycholic acid diffusion extracellular to periplasm
   Taurodeoxycholic acid [extracellular space] ⇌ Taurodeoxycholic acid [periplasm]

1026. Troglitazone Glucuronide diffusion extracellular to periplasm
   Troglitazone Glucuronide [extracellular space] ⇌ Troglitazone Glucuronide [periplasm]

1027. Glucuronate transport in via proton symport Troglitazone Glucuronide, periplasmatic
   H+ [periplasm] + Troglitazone Glucuronide [periplasm] → H+ [cytosol] + Troglitazone Glucuronide [cytosol]

1028. beta-glucuronidase reaction product export Troglitazone, periplasmatic
   Troglitazone [cytosol] → Troglitazone [periplasm]

1029. Troglitazone diffusion extracellular to periplasm
   Troglitazone [extracellular space] ⇌ Troglitazone [periplasm]

1030. Tetrahydrofolate secretion, periplasmatic
   5,6,7,8-Tetrahydrofolate [cytosol] → 5,6,7,8-Tetrahydrofolate [periplasm]

1031. 5,6,7,8-Tetrahydrofolate diffusion extracellular to periplasm
   5,6,7,8-Tetrahydrofolate [extracellular space] ⇌ 5,6,7,8-Tetrahydrofolate [periplasm]

1032. Thiamin diffusion extracellular to periplasm
   Thiamin [extracellular space] ⇌ Thiamin [periplasm]

1033. thiamine transport via ABC system, periplasmatic
   ATP [cytosol] + H2O [cytosol] + Thiamin [periplasm] → ADP [cytosol] + H+ [cytosol] + phosphate [cytosol] + Thiamin [cytosol]

1034. Thiamine Transport in via Proton Antiport, periplasmatic
   H+ [cytosol] + Thiamin [periplasm] ⇌ H+ [periplasm] + Thiamin [cytosol]

1035. L-threonine diffusion extracellular to periplasm
   L-threonine [extracellular space] ⇌ L-threonine [periplasm]

1036. L-threonine reversible transport via proton symport, periplasmatic
   H+ [periplasm] + L-threonine [periplasm] ⇌ H+ [cytosol] + L-threonine [cytosol]

1037. beta-glucuronidase reaction product export thiomethyl-sulphoxide-conjugate-acetaminophen, periplasmatic
   thiomethyl-sulphoxide-conjugate-acetaminophen [cytosol] → thiomethyl-sulphoxide-conjugate-acetaminophen [periplasm]

1038. thiomethyl-sulphoxide-conjugate-acetaminophen diffusion extracellular to periplasm
   thiomethyl-sulphoxide-conjugate-acetaminophen [extracellular space] ⇌ thiomethyl-sulphoxide-conjugate-acetaminophen [periplasm]

1039. Thymidine diffusion extracellular to periplasm
   Thymidine [extracellular space] ⇌ Thymidine [periplasm]

1040. Thymidine Transport in via Proton Symport Reversible, periplasmatic
   H+ [periplasm] + Thymidine [periplasm] ⇌ H+ [cytosol] + Thymidine [cytosol]

1041. beta-glucuronidase reaction product export Tolfenamic Acid 1A, periplasmatic
   Tolfenamic Acid 1A [cytosol] → Tolfenamic Acid 1A [periplasm]

1042. Tolfenamic Acid 1A diffusion extracellular to periplasm
   Tolfenamic Acid 1A [extracellular space] ⇌ Tolfenamic Acid 1A [periplasm]

1043. beta-glucuronidase reaction product export Tolfenamic Acid 1B, periplasmatic
   Tolfenamic Acid 1B [cytosol] → Tolfenamic Acid 1B [periplasm]

1044. Tolfenamic Acid 1B diffusion extracellular to periplasm
   Tolfenamic Acid 1B [extracellular space] ⇌ Tolfenamic Acid 1B [periplasm]

1045. beta-glucuronidase reaction product export Tolfenamic Acid 1X, periplasmatic
   Tolfenamic Acid 1X [cytosol] → Tolfenamic Acid 1X [periplasm]

1046. Tolfenamic Acid 1X diffusion extracellular to periplasm
   Tolfenamic Acid 1X [extracellular space] ⇌ Tolfenamic Acid 1X [periplasm]

1047. beta-glucuronidase reaction product export Tolfenamic Acid 2A, periplasmatic
   Tolfenamic Acid 2A [cytosol] → Tolfenamic Acid 2A [periplasm]

1048. Tolfenamic Acid 2A diffusion extracellular to periplasm
   Tolfenamic Acid 2A [extracellular space] ⇌ Tolfenamic Acid 2A [periplasm]

1049. beta-glucuronidase reaction product export Tolfenamic Acid 2, periplasmatic
   Tolfenamic Acid 2 [cytosol] → Tolfenamic Acid 2 [periplasm]

1050. Tolfenamic Acid 2 diffusion extracellular to periplasm
   Tolfenamic Acid 2 [extracellular space] ⇌ Tolfenamic Acid 2 [periplasm]

1051. beta-glucuronidase reaction product export Tolfenamic Acid 3, periplasmatic
   Tolfenamic Acid 3 [cytosol] → Tolfenamic Acid 3 [periplasm]

1052. Tolfenamic Acid 3 diffusion extracellular to periplasm
   Tolfenamic Acid 3 [extracellular space] ⇌ Tolfenamic Acid 3 [periplasm]

1053. beta-glucuronidase reaction product export Tolfenamic Acid 4, periplasmatic
   Tolfenamic Acid 4 [cytosol] → Tolfenamic Acid 4 [periplasm]

1054. Tolfenamic Acid 4 diffusion extracellular to periplasm
   Tolfenamic Acid 4 [extracellular space] ⇌ Tolfenamic Acid 4 [periplasm]

1055. N-(2-Hydroxymethyl-3-Chlorophenyl)-Anthranilic Acid  diffusion extracellular to periplasm
   N-(2-Hydroxymethyl-3-Chlorophenyl)-Anthranilic Acid [extracellular space] ⇌ N-(2-Hydroxymethyl-3-Chlorophenyl)-Anthranilic Acid [periplasm]

1056. Glucuronate transport in via proton symport N-(2-Hydroxymethyl-3-Chlorophenyl)-Anthranilic Acid, periplasmatic
   H+ [periplasm] + N-(2-Hydroxymethyl-3-Chlorophenyl)-Anthranilic Acid [periplasm] → H+ [cytosol] + N-(2-Hydroxymethyl-3-Chlorophenyl)-Anthranilic Acid [cytosol]

1057. N-(2-Hydroxymethyl-3-Chloro-4-Hydroxyphenyl)-Anthranilic Acid  diffusion extracellular to periplasm
   N-(2-Hydroxymethyl-3-Chloro-4-Hydroxyphenyl)-Anthranilic Acid [extracellular space] ⇌ N-(2-Hydroxymethyl-3-Chloro-4-Hydroxyphenyl)-Anthranilic Acid [periplasm]

1058. Glucuronate transport in via proton symport N-(2-Hydroxymethyl-3-Chloro-4-Hydroxyphenyl)-Anthranilic Acid, periplasmatic
   H+ [periplasm] + N-(2-Hydroxymethyl-3-Chloro-4-Hydroxyphenyl)-Anthranilic Acid [periplasm] → H+ [cytosol] + N-(2-Hydroxymethyl-3-Chloro-4-Hydroxyphenyl)-Anthranilic Acid [cytosol]

1059. N-(2-Formyl-3-Chlorophenyl) Anthranilic Acid  diffusion extracellular to periplasm
   N-(2-Formyl-3-Chlorophenyl) Anthranilic Acid [extracellular space] ⇌ N-(2-Formyl-3-Chlorophenyl) Anthranilic Acid [periplasm]

1060. Glucuronate transport in via proton symport N-(2-Formyl-3-Chlorophenyl) Anthranilic Acid, periplasmatic
   H+ [periplasm] + N-(2-Formyl-3-Chlorophenyl) Anthranilic Acid [periplasm] → H+ [cytosol] + N-(2-Formyl-3-Chlorophenyl) Anthranilic Acid [cytosol]

1061. Tolfenamic Acid M4A diffusion extracellular to periplasm
   Tolfenamic Acid M4A [extracellular space] ⇌ Tolfenamic Acid M4A [periplasm]

1062. Glucuronate transport in via proton symport Tolfenamic Acid M4A, periplasmatic
   H+ [periplasm] + Tolfenamic Acid M4A [periplasm] → H+ [cytosol] + Tolfenamic Acid M4A [cytosol]

1063. N-(2-Methyl-3- Chloro-4-Hydroxyphenyl)-Anthranilic Acid  diffusion extracellular to periplasm
   N-(2-Methyl-3- Chloro-4-Hydroxyphenyl)-Anthranilic Acid [extracellular space] ⇌ N-(2-Methyl-3- Chloro-4-Hydroxyphenyl)-Anthranilic Acid [periplasm]

1064. Glucuronate transport in via proton symport N-(2-Methyl-3- Chloro-4-Hydroxyphenyl)-Anthranilic Acid, periplasmatic
   H+ [periplasm] + N-(2-Methyl-3- Chloro-4-Hydroxyphenyl)-Anthranilic Acid [periplasm] → H+ [cytosol] + N-(2-Methyl-3- Chloro-4-Hydroxyphenyl)-Anthranilic Acid [cytosol]

1065. Tolfenamic Acid M5A diffusion extracellular to periplasm
   Tolfenamic Acid M5A [extracellular space] ⇌ Tolfenamic Acid M5A [periplasm]

1066. Glucuronate transport in via proton symport Tolfenamic Acid M5A, periplasmatic
   H+ [periplasm] + Tolfenamic Acid M5A [periplasm] → H+ [cytosol] + Tolfenamic Acid M5A [cytosol]

1067. Tolfenamic Acid M5B diffusion extracellular to periplasm
   Tolfenamic Acid M5B [extracellular space] ⇌ Tolfenamic Acid M5B [periplasm]

1068. Glucuronate transport in via proton symport Tolfenamic Acid M5B, periplasmatic
   H+ [periplasm] + Tolfenamic Acid M5B [periplasm] → H+ [cytosol] + Tolfenamic Acid M5B [cytosol]

1069. N-(2-Methyl-3-Chloro-5-Hydroxyphenyl)-Anthranilic Acid  diffusion extracellular to periplasm
   N-(2-Methyl-3-Chloro-5-Hydroxyphenyl)-Anthranilic Acid [extracellular space] ⇌ N-(2-Methyl-3-Chloro-5-Hydroxyphenyl)-Anthranilic Acid [periplasm]

1070. Glucuronate transport in via proton symport N-(2-Methyl-3-Chloro-5-Hydroxyphenyl)-Anthranilic Acid, periplasmatic
   H+ [periplasm] + N-(2-Methyl-3-Chloro-5-Hydroxyphenyl)-Anthranilic Acid [periplasm] → H+ [cytosol] + N-(2-Methyl-3-Chloro-5-Hydroxyphenyl)-Anthranilic Acid [cytosol]

1071. beta-glucuronidase reaction product export N-(2-Methyl-3-Chloro-5-Hydroxyphenyl)-Anthranilic Acid, periplasmatic
   N-(2-Methyl-3-Chloro-5-Hydroxyphenyl)-Anthranilic Acid [cytosol] → N-(2-Methyl-3-Chloro-5-Hydroxyphenyl)-Anthranilic Acid [periplasm]

1072. N-(2-Carboxy-3-Chlorophenyl)-Anthranilic Acid  diffusion extracellular to periplasm
   N-(2-Carboxy-3-Chlorophenyl)-Anthranilic Acid [extracellular space] ⇌ N-(2-Carboxy-3-Chlorophenyl)-Anthranilic Acid [periplasm]

1073. Glucuronate transport in via proton symport N-(2-Carboxy-3-Chlorophenyl)-Anthranilic Acid, periplasmatic
   H+ [periplasm] + N-(2-Carboxy-3-Chlorophenyl)-Anthranilic Acid [periplasm] → H+ [cytosol] + N-(2-Carboxy-3-Chlorophenyl)-Anthranilic Acid [cytosol]

1074. N-(2-Methyl-3-Chloro-4-Metoxyphenyl)-Anthranilic Acid  diffusion extracellular to periplasm
   N-(2-Methyl-3-Chloro-4-Metoxyphenyl)-Anthranilic Acid [extracellular space] ⇌ N-(2-Methyl-3-Chloro-4-Metoxyphenyl)-Anthranilic Acid [periplasm]

1075. Glucuronate transport in via proton symport N-(2-Methyl-3-Chloro-4-Metoxyphenyl)-Anthranilic Acid, periplasmatic
   H+ [periplasm] + N-(2-Methyl-3-Chloro-4-Metoxyphenyl)-Anthranilic Acid [periplasm] → H+ [cytosol] + N-(2-Methyl-3-Chloro-4-Metoxyphenyl)-Anthranilic Acid [cytosol]

1076. beta-glucuronidase reaction product export Tolfenamic Acid, periplasmatic
   Tolfenamic Acid [cytosol] → Tolfenamic Acid [periplasm]

1077. Tolfenamic Acid diffusion extracellular to periplasm
   Tolfenamic Acid [extracellular space] ⇌ Tolfenamic Acid [periplasm]

1078. Telmisartan Glucuronide diffusion extracellular to periplasm
   Telmisartan Glucuronide [extracellular space] ⇌ Telmisartan Glucuronide [periplasm]

1079. Glucuronate transport in via proton symport Telmisartan Glucuronide, periplasmatic
   H+ [periplasm] + Telmisartan Glucuronide [periplasm] → H+ [cytosol] + Telmisartan Glucuronide [cytosol]

1080. beta-glucuronidase reaction product export Telmisartan, periplasmatic
   Telmisartan [cytosol] → Telmisartan [periplasm]

1081. Telmisartan diffusion extracellular to periplasm
   Telmisartan [extracellular space] ⇌ Telmisartan [periplasm]

1082. beta-glucuronidase reaction product export thiomethyl-conjugate-acetaminophen, periplasmatic
   thiomethyl-conjugate-acetaminophen [cytosol] → thiomethyl-conjugate-acetaminophen [periplasm]

1083. thiomethyl-conjugate-acetaminophen diffusion extracellular to periplasm
   thiomethyl-conjugate-acetaminophen [extracellular space] ⇌ thiomethyl-conjugate-acetaminophen [periplasm]

1084. Trimethylamine N-oxide diffusion extracellular to periplasm
   Trimethylamine N-oxide [extracellular space] ⇌ Trimethylamine N-oxide [periplasm]

1085. trimethylamine diffusion extracellular to periplasm
   trimethylamine [extracellular space] ⇌ trimethylamine [periplasm]

1086. Tolcapone N-Acetyl Amino Glucuronide diffusion extracellular to periplasm
   Tolcapone N-Acetyl Amino Glucuronide [extracellular space] ⇌ Tolcapone N-Acetyl Amino Glucuronide [periplasm]

1087. Glucuronate transport in via proton symport Tolcapone N-Acetyl Amino Glucuronide, periplasmatic
   H+ [periplasm] + Tolcapone N-Acetyl Amino Glucuronide [periplasm] → H+ [cytosol] + Tolcapone N-Acetyl Amino Glucuronide [cytosol]

1088. beta-glucuronidase reaction product export Tolcapone N-Acetyl Amino Metabolite, periplasmatic
   Tolcapone N-Acetyl Amino Metabolite [cytosol] → Tolcapone N-Acetyl Amino Metabolite [periplasm]

1089. Tolcapone N-Acetyl Amino Metabolite diffusion extracellular to periplasm
   Tolcapone N-Acetyl Amino Metabolite [extracellular space] ⇌ Tolcapone N-Acetyl Amino Metabolite [periplasm]

1090. Tolcapone Amine Glucuronide diffusion extracellular to periplasm
   Tolcapone Amine Glucuronide [extracellular space] ⇌ Tolcapone Amine Glucuronide [periplasm]

1091. Glucuronate transport in via proton symport Tolcapone Amine Glucuronide, periplasmatic
   H+ [periplasm] + Tolcapone Amine Glucuronide [periplasm] → H+ [cytosol] + Tolcapone Amine Glucuronide [cytosol]

1092. beta-glucuronidase reaction product export Tolcapone Amine Derivative, periplasmatic
   Tolcapone Amine Derivative [cytosol] → Tolcapone Amine Derivative [periplasm]

1093. Tolcapone Amine Derivative diffusion extracellular to periplasm
   Tolcapone Amine Derivative [extracellular space] ⇌ Tolcapone Amine Derivative [periplasm]

1094. Tolcapone 3-Beta-D-Glucuronide diffusion extracellular to periplasm
   Tolcapone 3-Beta-D-Glucuronide [extracellular space] ⇌ Tolcapone 3-Beta-D-Glucuronide [periplasm]

1095. Glucuronate transport in via proton symport Tolcapone 3-Beta-D-Glucuronide, periplasmatic
   H+ [periplasm] + Tolcapone 3-Beta-D-Glucuronide [periplasm] → H+ [cytosol] + Tolcapone 3-Beta-D-Glucuronide [cytosol]

1096. beta-glucuronidase reaction product export Tolcapone?Ñ?è, periplasmatic
   Tolcapone [cytosol] → Tolcapone [periplasm]

1097. Tolcapone?Ñ?è diffusion extracellular to periplasm
   Tolcapone [extracellular space] ⇌ Tolcapone [periplasm]

1098. beta-glucuronidase reaction product export Tempol Hydroxylamine, periplasmatic
   Tempol Hydroxylamine [cytosol] → Tempol Hydroxylamine [periplasm]

1099. Tempol Hydroxylamine diffusion extracellular to periplasm
   Tempol Hydroxylamine [extracellular space] ⇌ Tempol Hydroxylamine [periplasm]

1100. Tempol 1-O-Glucuronide And 4-O-Glucoside diffusion extracellular to periplasm
   Tempol 1-O-Glucuronide And 4-O-Glucoside [extracellular space] ⇌ Tempol 1-O-Glucuronide And 4-O-Glucoside [periplasm]

1101. Glucuronate transport in via proton symport Tempol 1-O-Glucuronide And 4-O-Glucoside, periplasmatic
   H+ [periplasm] + Tempol 1-O-Glucuronide And 4-O-Glucoside [periplasm] → H+ [cytosol] + Tempol 1-O-Glucuronide And 4-O-Glucoside [cytosol]

1102. Tempol 4-O-Glucuronide diffusion extracellular to periplasm
   Tempol 4-O-Glucuronide [extracellular space] ⇌ Tempol 4-O-Glucuronide [periplasm]

1103. Glucuronate transport in via proton symport Tempol 4-O-Glucuronide, periplasmatic
   H+ [periplasm] + Tempol 4-O-Glucuronide [periplasm] → H+ [cytosol] + Tempol 4-O-Glucuronide [cytosol]

1104. beta-glucuronidase reaction product export Tempol 4-O-Glucoside, periplasmatic
   Tempol 4-O-Glucoside [cytosol] → Tempol 4-O-Glucoside [periplasm]

1105. Tempol 4-O-Glucoside diffusion extracellular to periplasm
   Tempol 4-O-Glucoside [extracellular space] ⇌ Tempol 4-O-Glucoside [periplasm]

1106. Trehalose diffusion extracellular to periplasm
   Trehalose [extracellular space] ⇌ Trehalose [periplasm]

1107. trehalose transport via PEP:Pyr PTS, periplasmatic, EC 2.7.1.69
   Phosphoenolpyruvate [cytosol] + Trehalose [periplasm] → Pyruvate [cytosol] + alpha,alpha-Trehalose 6-phosphate [cytosol]

1108. L-tryptophan diffusion extracellular to periplasm
   L-tryptophan [extracellular space] ⇌ L-tryptophan [periplasm]

1109. L-tryptophan reversible transport via proton symport, periplasmatic
   H+ [periplasm] + L-tryptophan [periplasm] ⇌ H+ [cytosol] + L-tryptophan [cytosol]

1110. thiomethyl-sulphoxide-acetaminophen-glucuronide diffusion extracellular to periplasm
   thiomethyl-sulphoxide-acetaminophen-glucuronide [extracellular space] ⇌ thiomethyl-sulphoxide-acetaminophen-glucuronide [periplasm]

1111. Glucuronate transport in via proton symport thiomethyl-sulphoxide-acetaminophen-glucuronide, periplasmatic
   H+ [periplasm] + thiomethyl-sulphoxide-acetaminophen-glucuronide [periplasm] → H+ [cytosol] + thiomethyl-sulphoxide-acetaminophen-glucuronide [cytosol]

1112. thiosulfate(2-) diffusion extracellular to periplasm
   thiosulfate(2-) [extracellular space] ⇌ thiosulfate(2-) [periplasm]

1113. thiosulfate transport via ABC system, periplasmatic, EC 3.6.3.25
   ATP [cytosol] + H2O [cytosol] + thiosulfate(2-) [periplasm] → ADP [cytosol] + H+ [cytosol] + phosphate [cytosol] + thiosulfate(2-) [cytosol]

1114. tetradecanoate (n-C14:0) diffusion extracellular to periplasm
   tetradecanoate (n-C14:0) [extracellular space] ⇌ tetradecanoate (n-C14:0) [periplasm]

1115. Tetradecanoate transport via proton symport, periplasmatic
   H+ [periplasm] + tetradecanoate (n-C14:0) [periplasm] → H+ [cytosol] + tetradecanoate (n-C14:0) [cytosol]

1116. L-tyrosine diffusion extracellular to periplasm
   L-tyrosine [extracellular space] ⇌ L-tyrosine [periplasm]

1117. L-tyrosine reversible transport via proton symport, periplasmatic
   H+ [periplasm] + L-tyrosine [periplasm] ⇌ H+ [cytosol] + L-tyrosine [cytosol]

1118. uracil diffusion extracellular to periplasm
   uracil [extracellular space] ⇌ uracil [periplasm]

1119. uracil transport in via proton symport, periplasmatic
   H+ [periplasm] + uracil [periplasm] → H+ [cytosol] + uracil [cytosol]

1120. Uridine diffusion extracellular to periplasm
   Uridine [extracellular space] ⇌ Uridine [periplasm]

1121. Uridine Transport in via Proton Symport Reversible, periplasmatic
   H+ [periplasm] + Uridine [periplasm] ⇌ H+ [cytosol] + Uridine [cytosol]

1122. L-valine diffusion extracellular to periplasm
   L-valine [extracellular space] ⇌ L-valine [periplasm]

1123. L-valine transport via ABC system, periplasmatic
   ATP [cytosol] + H2O [cytosol] + L-valine [periplasm] → ADP [cytosol] + H+ [cytosol] + phosphate [cytosol] + L-valine [cytosol]

1124. L-valine reversible transport via proton symport, periplasmatic
   H+ [periplasm] + L-valine [periplasm] ⇌ H+ [cytosol] + L-valine [cytosol]

1125. L-Valine Transport in via Sodium Symport, periplasmatic
   Sodium [periplasm] + L-valine [periplasm] → Sodium [cytosol] + L-valine [cytosol]

1126. Xanthine diffusion extracellular to periplasm
   Xanthine [extracellular space] ⇌ Xanthine [periplasm]

1127. xanthine transport in via proton symport, periplasmatic
   H+ [periplasm] + Xanthine [periplasm] → H+ [cytosol] + Xanthine [cytosol]

1128. xanthosine diffusion extracellular to periplasm
   xanthosine [extracellular space] ⇌ xanthosine [periplasm]

1129. Xanthosine transport via proton symport (periplasm), periplasmatic
   H+ [periplasm] + xanthosine [periplasm] ⇌ H+ [cytosol] + xanthosine [cytosol]

1130. aldehydo-D-xylose diffusion extracellular to periplasm
   aldehydo-D-xylose [extracellular space] ⇌ aldehydo-D-xylose [periplasm]

1131. D-xylose transport via ABC system, periplasmatic
   ATP [cytosol] + H2O [cytosol] + aldehydo-D-xylose [periplasm] → ADP [cytosol] + H+ [cytosol] + phosphate [cytosol] + aldehydo-D-xylose [cytosol]

1132. D-Xylose Reversible Transport, periplasmatic
   aldehydo-D-xylose [periplasm] ⇌ aldehydo-D-xylose [cytosol]

1133. Zinc diffusion extracellular to periplasm
   Zinc [extracellular space] ⇌ Zinc [periplasm]

1134. zinc transport via ABC system, periplasmatic, EC 3.6.3.5
   ATP [cytosol] + H2O [cytosol] + Zinc [periplasm] → ADP [cytosol] + H+ [cytosol] + phosphate [cytosol] + Zinc [cytosol]